Flavonoid biosynthesis in Salinispora arenicola (strain CNS-205)
Subsystem of Path2Models BMID000000140763, a genome-scale metabolic model of Salinispora arenicola (strain CNS-205). It holds 1 reaction and 3 genes.
The model assigns no subsystems; reactions are grouped by the KEGG pathway of their KEGG reaction, so a group may be only a fragment of its pathway. Arrows are two-way because the pipeline did not curate directions.

1. S-Adenosyl-L-methionine:caffeoyl-CoA 3-O-methyltransferase (MNXR7659_i), EC 2.1.1.104
   H(+) + S-adenosyl-L-homocysteine + feruloyl-CoA ⇌ S-adenosyl-L-methionine + caffeoyl-CoA  (intracellular)
   Genes: Sare_0793 or MetaCyc_GH66_806_MONOMER or MetaCyc_GH66_2127_MONOMER